Organism: Bos taurus
Category: Metabolic
Propagated by homology from PW023991

Description:
A triglyceride (TG, triacylglycerol, TAG, or triacylglyceride) is an ester derived from glycerol and three fatty acids. Triglycerides are the main constituents of body fat in humans and other animals, as well as vegetable fat. They are also present in the blood to enable the bidirectional transference of adipose fat and blood glucose from the liver, and are a major component of human skin oils. (Wikipedia) De novo biosynthesis of triglycerides is also known as the phosphatidic acid pathway, and it is mainly associated with the liver and adipose tissue. All membrane-localized enzymes are coloured dark green in the image. First, dihydroxyacetone phosphate (or glycerone phosphate) from glycolysis is used by the cytosolic enzyme glycerol-3-phosphate dehydrogenase [NAD(+)] to synthesize sn-glycerol 3-phosphate. Second, the mitochondrial outer membrane enzyme glycerol-3-phosphate acyltransferase esterifies an acyl-group to the sn-1 position of sn-glycerol 3-phosphate to form 1-acyl-sn-glycerol 3-phosphate (lysophosphatidic acid or LPA). The next three steps are localized to the endoplasmic reticulum membrane. The enzyme 1-acyl-sn-glycerol-3-phosphate acyltransferase converts LPA into phosphatidic acid (1,2-diacyl-sn-glycerol 3-phosphate) by esterifying an acyl-group to the sn-2 position of the glycerol backbone. Next, magnesium-dependent phosphatidate phosphatase catalyzes the conversion of phosphatidic acid into diacylglycerol. Last, the enzyme diacylglycerol O-acyltransferase synthesizes triacylglycerol from diacylglycerol and a fatty acyl-CoA.

Reactions among these elements:
1. Dihydroxyacetone phosphate + NADH => Glycerol 3-phosphate + NAD; catalysed by Glycerol-3-phosphate dehydrogenase [NAD(+)], cytoplasmic (GPD1)
2. Meadoyl-CoA + Glycerol 3-phosphate => Coenzyme A + LysoPA(20:3(5Z,8Z,11Z)/0:0); catalysed by Glycerol-3-phosphate acyltransferase (GNPAT)
3. LysoPA(20:3(5Z,8Z,11Z)/0:0) + Palmitoleyl-CoA => Coenzyme A + PA(20:3(5Z,8Z,11Z)/16:1(9Z)); catalysed by 1-Acyl-sn-glycerol-3-phosphate acyltransferase
4. PA(20:3(5Z,8Z,11Z)/16:1(9Z)) + Water => DG(20:3(5Z,8Z,11Z)/16:1(9Z)/0:0) + Phosphate; catalysed by Phosphatidate phosphatase
5. DG(20:3(5Z,8Z,11Z)/16:1(9Z)/0:0) + Nervonoyl-CoA => TG(20:3(5Z,8Z,11Z)/16:1(9Z)/24:1(15Z)) + Coenzyme A; catalysed by Diacylglycerol O-acyltransferase

Proteins:
Glycerol-3-phosphate dehydrogenase [NAD(+)], cytoplasmic (GPD1, Q5EA88)

Metabolites:
Coenzyme A; DG(20:3(5Z,8Z,11Z)/16:1(9Z)/0:0); Dihydroxyacetone phosphate; Glycerol 3-phosphate; Hydrogen Ion; LysoPA(20:3(5Z,8Z,11Z)/0:0); Meadoyl-CoA; NAD; NADH; Nervonoyl-CoA; PA(20:3(5Z,8Z,11Z)/16:1(9Z)); Palmitoleyl-CoA; Phosphate; TG(20:3(5Z,8Z,11Z)/16:1(9Z)/24:1(15Z)); Water

Pathway: De Novo Triacylglycerol Biosynthesis TG(20:3(5Z,8Z,11Z)/16:1(9Z)/24:1(15Z)) (PW157382)